One subsystem of Supplementary_file_1_iZM516 (AaroncrowAries/etiZM564), a genome-scale metabolic model of Zymomonas mobilis subsp. mobilis ZM4 = ATCC 31821: 19 reactions and 12 genes.
The model file names no subsystems; reactions are grouped by the subsystem or pathway that their identifiers have in BiGG, VMH, KEGG or MetaCyc, so a group may be only a fragment of its pathway.

1. L-arginine transport out via proton antiport (cytoplasm to periplasm)
   L-Arginine [cytosol] + H+ [periplasm] → L-Arginine [periplasm] + H+ [cytosol]
   Genes: ZMO1_ZMO1973

2. butanesulfonate transport via ABC system (periplasm)
   H2O [cytosol] + ATP [cytosol] + butanesulfonate [periplasm] → ADP [cytosol] + Phosphate [cytosol] + H+ [cytosol] + butanesulfonate [cytosol]
   Genes: ssuC and ssuB and ssuA

3. L-Cysteinylglycine (Cys-Gly) transport via ABC system (periplasm), EC 3.6.3.23, 3.A.1.5.-
   H2O [cytosol] + ATP [cytosol] + Cys-Gly [periplasm] → ADP [cytosol] + Phosphate [cytosol] + H+ [cytosol] + Cys-Gly [cytosol]

4. CO2 transporter via diffusion (periplasm)
   CO2 [periplasm] ⇌ CO2 [cytosol]

5. L-cysteine uptake via ABC system (periplasm), EC 3.6.3.21
   H2O [cytosol] + ATP [cytosol] + L-Cysteine [periplasm] → ADP [cytosol] + Phosphate [cytosol] + H+ [cytosol] + L-Cysteine [cytosol]

6. ethanolamine transport in via proton symport, EC 2.A.3.5.-
   H+ [periplasm] + etha_p [periplasm] ⇌ H+ [cytosol] + Aminoethanol [cytosol]
   Genes: eutP

7. ethanesulfonate transport via ABC system (periplasm)
   H2O [cytosol] + ATP [cytosol] + ethanesulfonate [periplasm] → ADP [cytosol] + Phosphate [cytosol] + H+ [cytosol] + ethanesulfonate [cytosol]
   Genes: ssuA and ssuC and ssuB

8. formaldehyde transport via diffusion (periplasm)
   Formaldehyde [periplasm] ⇌ Formaldehyde [cytosol]

9. Reduced glutathione via ABC system (periplasm), EC 7.4.2.i
   H2O [cytosol] + ATP [cytosol] + GSH [periplasm] → ADP [cytosol] + Phosphate [cytosol] + GSH [cytosol] + H+ [cytosol]

10. h2s transport (periplasm)
   H2S [cytosol] → H2S [periplasm]

11. isethionate transport via ABC system (periplasm)
   H2O [cytosol] + ATP [cytosol] + Isethionate [periplasm] → ADP [cytosol] + Phosphate [cytosol] + H+ [cytosol] + Isethionate [cytosol]
   Genes: ssuA and ssuB and ssuC

12. KDO(2)-lipid IV A transport via ABC system (periplasm)
   H2O [cytosol] + ATP [cytosol] + kdo2-lipid iva [cytosol] → ADP [cytosol] + Phosphate [cytosol] + H+ [cytosol] + kdo2lipid4_p [periplasm]
   Genes: ZMO1_ZMO0276 and ZMO1_ZMO0275 and lptC and lptF and lptG

13. methanesulfonate transport via ABC system (periplasm)
   H2O [cytosol] + ATP [cytosol] + methanesulfonate [periplasm] → ADP [cytosol] + Phosphate [cytosol] + H+ [cytosol] + methanesulfonate [cytosol]
   Genes: ssuB and ssuC and ssuA

14. protoheme transport via ABC system (periplasm), EC 3.6.3.41
   H2O [cytosol] + ATP [cytosol] + Heme [cytosol] → ADP [cytosol] + Phosphate [cytosol] + Heme [periplasm] + H+ [cytosol]
   Genes: ccmA and ccmB

15. shikimate transport in via proton symport (periplasm)
   H+ [periplasm] + Shikimate [periplasm] ⇌ H+ [cytosol] + Shikimate [cytosol]

16. sulfoacetate transport via ABC system (periplasm)
   H2O [cytosol] + ATP [cytosol] + Sulfoacetate [periplasm] → ADP [cytosol] + Phosphate [cytosol] + H+ [cytosol] + Sulfoacetate [cytosol]
   Genes: ssuA and ssuC and ssuB

17. Transport of ethanol
   Ethanol [cytosol] ⇌ Ethanol [periplasm]

18. Acetoin racemase plas
   (S)-Acetoin [cytosol] → (S)-Acetoin [periplasm]

19. formate transport via diffusion (cytoplasm to periplasm)
   Formate [cytosol] ⇌ Formate [periplasm]

Subsystem: Transport, Inner Membrane